One subsystem of Generated from BioCyc Pathway/Genome Database (bernardnguyen/RetSynth), a genome-scale metabolic model of an organism or community that the file does not name: 7 reactions and 4 genes.

reaction | equation | compartment | EC | gene rule | PMID
RXN-14770 | 10-cis-heptadecenoyl-CoA + 2 CoA + 2 NAD+ + 2 H2O + 2 oxygen -> 6-cis-tridecenoyl-CoA + 2 acetyl-CoA + 2 NADH + 2 hydrogen peroxide + 2 H+ | CCO-CYTOSOL | - | - | -
RXN-14771 | 6-cis-tridecenoyl-CoA + oxygen -> 6-cis, 2-trans-tridecadienoyl-CoA + hydrogen peroxide | CCO-CYTOSOL | 1.3.3.6 | YGL205W | -
RXN-14772 | 6-cis, 2-trans-tridecadienoyl-CoA + H2O -> (3R)-hydroxy, 6-cis-tridecenoyl-CoA | CCO-CYTOSOL | 4.2.1.119 | YKR009C | -
RXN-14773 | (3R)-hydroxy, 6-cis-tridecenoyl-CoA + NAD+ -> 6-cis, 3-oxo-tridecenoyl-CoA + NADH + H+ | CCO-CYTOSOL | - | YKR009C | -
RXN-14774 | 6-cis, 3-oxo-tridecenoyl-CoA + CoA -> 4-cis-undecenoyl-CoA + acetyl-CoA | CCO-CYTOSOL | 2.3.1.16 | YIL160C | -
RXN-14775 | 4-cis-undecenoyl-CoA + oxygen -> 2-trans, 4-cis-undecadienoyl-CoA + hydrogen peroxide | CCO-CYTOSOL | 1.3.3.6 | YGL205W | -
RXN-14776 | 2-trans, 4-cis-undecadienoyl-CoA + NADPH + H+ -> 3-trans-undecenoyl-CoA + NADP+ | CCO-CYTOSOL | 1.3.1.34 | YNL202W | -

Subsystem: 10-cis-heptadecenoyl-CoA degradation (yeast)